One subsystem of TRUNC_070 (petemeng/metagenomics-best-practices), a genome-scale metabolic model of an organism or community that the file does not name: 53 reactions and 10 genes.

1. ATP phosphohydrolase (protein-secreting), EC 7.1.2.2
   H2O + ATP → H+ + ADP + Phosphate  (cytosol)
   Genes: TRUNC_070__k141_33473_16 or TRUNC_070__k141_21507_134

2. NAD+ phosphohydrolase, EC 3.6.1.23, 3.6.1.9
   H2O + NAD → 2 H+ + AMP + Nicotinamide ribonucleotide  (cytosol)
   Genes: TRUNC_070__k141_31077_42 or TRUNC_070__k141_50134_60

3. ATP:2'-deoxy-5-hydroxymethylcytidine-5'-diphosphate phosphotransferase, EC 2.7.4.6
   ATP + 2'-Deoxy-5-hydroxymethylcytidine-5'-diphosphate ⇌ ADP + 2'-Deoxy-5-hydroxymethylcytidine-5'-triphosphate  (cytosol)
   Genes: TRUNC_070__k141_26498_10 or TRUNC_070__k141_52732_4

4. ATP:5-hydroxymethyldeoxycytidylate phosphotransferase, EC 2.7.4.12, 2.7.4.13, 2.7.4.9
   ADP + 2'-Deoxy-5-hydroxymethylcytidine-5'-diphosphate ⇌ H+ + ATP + 5-Hydroxymethyldeoxycytidylate  (cytosol)
   Genes: TRUNC_070__k141_38696_10

5. ATP:UDP phosphotransferase, EC 2.7.4.6
   ATP + UDP ⇌ ADP + UTP  (cytosol)
   Genes: TRUNC_070__k141_26498_10 or TRUNC_070__k141_52732_4

6. UTP phosphohydrolase, EC 3.6.1.15
   H2O + UTP → H+ + Phosphate + UDP  (cytosol)

7. Uridine triphosphate pyrophosphohydrolase, EC 3.6.1.23, 3.6.1.9
   H2O + UTP → 2 H+ + PPi + UMP  (cytosol)
   Genes: TRUNC_070__k141_31077_42 or TRUNC_070__k141_50134_60

8. FAD nucleotidohydrolase, EC 3.6.1.23, 3.6.1.9
   H2O + FAD → 2 H+ + AMP + FMN  (cytosol)
   Genes: TRUNC_070__k141_31077_42 or TRUNC_070__k141_50134_60

9. TMDSf, EC 2.1.1.45
   5-10-Methylenetetrahydrofolate + dUMP + FMNH2 ⇌ H+ + FMN + Tetrahydrofolate + dTMP  (cytosol)
   Genes: TRUNC_070__k141_21507_142

10. ATP:dTMP phosphotransferase, EC 2.7.4.12, 2.7.4.13, 2.7.4.9
   H+ + ATP + dTMP ⇌ ADP + dTDP  (cytosol)
   Genes: TRUNC_070__k141_38696_10

11. ATP:dTDP phosphotransferase, EC 2.7.4.6
   ATP + dTDP ⇌ ADP + TTP  (cytosol)
   Genes: TRUNC_070__k141_26498_10 or TRUNC_070__k141_52732_4

12. NUCLEOSIDE-TRIPHOSPHATASE-RXN, EC 3.6.1.15
   H2O + TTP → H+ + Phosphate + dTDP  (cytosol)

13. UDP-glucose glucophosphohydrolase, EC 3.6.1.23, 3.6.1.9
   H2O + UDP-glucose → 2 H+ + UMP + Glucose-1-phosphate  (cytosol)
   Genes: TRUNC_070__k141_31077_42 or TRUNC_070__k141_50134_60

14. ATP:GDP phosphotransferase, EC 2.7.4.6
   ATP + GDP ⇌ ADP + GTP  (cytosol)
   Genes: TRUNC_070__k141_26498_10 or TRUNC_070__k141_52732_4

15. GTP phosphohydrolase (vesicle-releasing), EC 3.6.1.15
   H2O + GTP → H+ + Phosphate + GDP  (cytosol)

16. GTP diphosphohydrolase (diphosphate-forming), EC 3.6.1.23, 3.6.1.9
   H2O + GTP → 2 H+ + PPi + GMP  (cytosol)
   Genes: TRUNC_070__k141_31077_42 or TRUNC_070__k141_50134_60

17. 3'-phosphoadenylyl-sulfate sulfohydrolase, EC 3.6.1.23, 3.6.1.9
   H2O + 3-phosphoadenylylsulfate → 2 H+ + Adenosine 3-5-bisphosphate + Sulfate  (cytosol)
   Genes: TRUNC_070__k141_31077_42 or TRUNC_070__k141_50134_60

18. Thiamin diphosphate phosphohydrolase, EC 3.6.1.15
   H2O + TPP → 2 H+ + Phosphate + Thiamine phosphate  (cytosol)

19. XTP pyrophosphohydrolase, EC 3.6.1.23, 3.6.1.9
   H2O + XTP → 2 H+ + PPi + XMP  (cytosol)
   Genes: TRUNC_070__k141_31077_42 or TRUNC_070__k141_50134_60

20. Deamino-NAD+ nucleotidohydrolase, EC 3.6.1.23, 3.6.1.9
   H2O + Deamido-NAD → 2 H+ + AMP + Nicotinate ribonucleotide  (cytosol)
   Genes: TRUNC_070__k141_31077_42 or TRUNC_070__k141_50134_60

21. Dephospho-CoA nucleotidohydrolase, EC 3.6.1.23, 3.6.1.9
   H2O + Dephospho-CoA → 2 H+ + AMP + Phosphopantetheine  (cytosol)
   Genes: TRUNC_070__k141_31077_42 or TRUNC_070__k141_50134_60

22. Dinucleotide nucleotidohydrolase, EC 3.6.1.23, 3.6.1.9
   H2O + Dinucleotide → 2 Mononucleotide  (cytosol)
   Genes: TRUNC_070__k141_31077_42 or TRUNC_070__k141_50134_60

23. ATP:deoxynucleoside-phosphate phosphotransferase, EC 2.7.4.25, 2.7.4.14, 2.7.4.13
   ATP + Deoxynucleoside phosphate ⇌ ADP + Deoxynucleoside diphosphate  (cytosol)
   Genes: TRUNC_070__k141_38696_10 or TRUNC_070__k141_51470_21

24. nucleoside-triphosphatase (XTP), EC 3.6.1.15
   H2O + XTP → H+ + Phosphate + XDP  (cytosol)

25. inosine triphosphate pyrophosphatase, EC 3.6.1.23, 3.6.1.9
   H2O + 6-Thioinosine-5'-triphosphate → H+ + PPi + 6-Thioinosine 5'-monophosphate  (cytosol)
   Genes: TRUNC_070__k141_31077_42 or TRUNC_070__k141_50134_60

26. ATP:nucleoside-diphosphate phosphotransferase, EC 2.7.4.6
   ATP + NDP ⇌ ADP + NTP  (cytosol)
   Genes: TRUNC_070__k141_26498_10 or TRUNC_070__k141_52732_4

27. NTP phosphohydrolase, EC 3.6.1.15
   H2O + NTP → H+ + Phosphate + NDP  (cytosol)

28. CTP phosphohydrolase, EC 3.6.1.15
   H2O + CTP → H+ + Phosphate + CDP  (cytosol)

29. ATP:CDP phosphotransferase, EC 2.7.4.6
   ATP + CDP ⇌ ADP + CTP  (cytosol)
   Genes: TRUNC_070__k141_26498_10 or TRUNC_070__k141_52732_4

30. 2'-Deoxycytidine diphosphate:oxidized-thioredoxin 2'-oxidoreductase, EC 1.17.4.1
   CDP + trdrd → H2O + dCDP + trdox  (cytosol)

31. ATP:dCDP phosphotransferase, EC 2.7.4.6
   ATP + dCDP ⇌ ADP + dCTP  (cytosol)
   Genes: TRUNC_070__k141_26498_10 or TRUNC_070__k141_52732_4

32. nucleoside triphosphate phosphohydrolase, EC 3.6.1.15
   H2O + dCTP → H+ + Phosphate + dCDP  (cytosol)

33. 2'-Deoxyribonucleoside diphosphate:oxidized-thioredoxin 2'-oxidoreductase, EC 1.17.4.1
   H2O + trdox + 2'-Deoxyribonucleoside diphosphate ⇌ trdrd + Ribonucleoside diphosphate  (cytosol)

34. 2'-Deoxyadenosine 5'-diphosphate:oxidized-thioredoxin 2'-oxidoreductase, EC 1.17.4.1
   ADP + trdrd → H2O + dADP + trdox  (cytosol)

35. ATP:dADP phosphotransferase, EC 2.7.4.6
   ATP + dADP ⇌ ADP + dATP  (cytosol)
   Genes: TRUNC_070__k141_26498_10 or TRUNC_070__k141_52732_4

36. nucleoside triphosphate phosphohydrolase, EC 3.6.1.15
   H2O + dATP → H+ + Phosphate + dADP  (cytosol)

37. 2'-Deoxyguanosine 5'-diphosphate:oxidized-thioredoxin 2'-oxidoreductase, EC 1.17.4.1
   GDP + trdrd → H2O + dGDP + trdox  (cytosol)

38. ATP:dGDP phosphotransferase, EC 2.7.4.6
   ATP + dGDP ⇌ ADP + dGTP  (cytosol)
   Genes: TRUNC_070__k141_26498_10 or TRUNC_070__k141_52732_4

39. 2'-Deoxyguanosine 5'-triphosphate diphosphohydrolase, EC 3.6.1.23, 3.6.1.9
   H2O + dGTP → 2 H+ + PPi + dGMP  (cytosol)
   Genes: TRUNC_070__k141_31077_42 or TRUNC_070__k141_50134_60

40. ATP:(d)GMP phosphotransferase, EC 2.7.4.12, 2.7.4.13, 2.7.4.9
   H+ + ATP + dGMP ⇌ ADP + dGDP  (cytosol)
   Genes: TRUNC_070__k141_38696_10 or TRUNC_070__k141_56029_19

41. nucleoside triphosphate phosphohydrolase, EC 3.6.1.15
   H2O + dGTP → H+ + Phosphate + dGDP  (cytosol)

42. 2'-Deoxyuridine 5'-diphosphate:oxidized-thioredoxin 2'-oxidoreductase, EC 1.17.4.1
   UDP + trdrd → H2O + dUDP + trdox  (cytosol)

43. ATP:dUMP phosphotransferase, EC 2.7.4.12, 2.7.4.13, 2.7.4.9
   H+ + ATP + dUMP ⇌ ADP + dUDP  (cytosol)
   Genes: TRUNC_070__k141_38696_10

44. ATP:dUDP phosphotransferase, EC 2.7.4.6
   ATP + dUDP ⇌ ADP + dUTP  (cytosol)
   Genes: TRUNC_070__k141_26498_10 or TRUNC_070__k141_52732_4

45. dUTP nucleotidohydrolase, EC 3.6.1.23, 3.6.1.9
   H2O + dUTP → 2 H+ + PPi + dUMP  (cytosol)
   Genes: TRUNC_070__k141_31077_42 or TRUNC_070__k141_50134_60

46. 5,10-Methylenetetrahydrofolate:dUMP C-methyltransferase, EC 2.1.1.45
   5-10-Methylenetetrahydrofolate + dUMP → Dihydrofolate + dTMP  (cytosol)
   Genes: TRUNC_070__k141_21507_142

47. dUTP nucleotidohydrolase, EC 3.6.1.15
   H2O + dUTP → H+ + Phosphate + dUDP  (cytosol)

48. ITP phosphohydrolase, EC 3.6.1.15
   H2O + ITP → H+ + Phosphate + IDP  (cytosol)

49. ATP:IDP phosphotransferase, EC 2.7.4.6
   ATP + IDP ⇌ ADP + ITP  (cytosol)
   Genes: TRUNC_070__k141_26498_10 or TRUNC_070__k141_52732_4

50. Inosine 5'-triphosphate pyrophosphohydrolase, EC 3.6.1.23, 3.6.1.9
   H2O + ITP → 2 H+ + PPi + IMP  (cytosol)
   Genes: TRUNC_070__k141_31077_42 or TRUNC_070__k141_50134_60

51. ATP:dIDP phosphotransferase, EC 2.7.4.6
   ATP + dIDP ⇌ ADP + dITP  (cytosol)
   Genes: TRUNC_070__k141_26498_10 or TRUNC_070__k141_52732_4

52. 2'-Deoxyinosine-5'-triphosphate pyrophosphohydrolase, EC 3.6.1.23, 3.6.1.9
   H2O + dITP → 2 H+ + PPi + dIMP  (cytosol)
   Genes: TRUNC_070__k141_31077_42 or TRUNC_070__k141_50134_60

53. nucleoside-triphosphatase (dITP), EC 3.6.1.15
   H2O + dITP → H+ + Phosphate + dIDP  (cytosol)

Genes: TRUNC_070__k141_33473_16, TRUNC_070__k141_21507_134, TRUNC_070__k141_31077_42, TRUNC_070__k141_50134_60, TRUNC_070__k141_26498_10, TRUNC_070__k141_52732_4, TRUNC_070__k141_38696_10, TRUNC_070__k141_56029_19, TRUNC_070__k141_21507_142, TRUNC_070__k141_51470_21

Subsystem: pyrimidine deoxyribonucleotides de novo biosynthesis I